A KEGG organism pathway
Organism: Francisella orientalis LADL 07-285A (Prokaryotes > Bacteria > other Gammaproteobacteria > Francisella)
Projected from a reference pathway through KEGG orthologs, so not all of it need apply to this organism.

## Reaction sequence 1
(1) D-Fructose 6-phosphate + D-Glyceraldehyde 3-phosphate <=> D-Erythrose 4-phosphate + D-Xylulose 5-phosphate (R01067, EC 2.2.1.1). Catalysed by transketolase: M973_07660.
(2) D-Erythrose 4-phosphate + D-Fructose 6-phosphate <=> Sedoheptulose 7-phosphate + D-Glyceraldehyde 3-phosphate. Sedoheptulose 7-phosphate + D-Glyceraldehyde 3-phosphate <=> D-Erythrose 4-phosphate + D-Fructose 6-phosphate (R08575, EC 2.2.1.2). Catalysed by transaldolase: M973_05835.
(3) Sedoheptulose 7-phosphate + D-Glyceraldehyde 3-phosphate <=> D-Ribose 5-phosphate + D-Xylulose 5-phosphate (R01641, EC 2.2.1.1). Catalysed by transketolase: M973_07660.
(4) D-Xylulose 5-phosphate <=> D-Ribulose 5-phosphate. D-Ribulose 5-phosphate <=> D-Xylulose 5-phosphate (R01529, EC 5.1.3.1). Catalysed by ribulose-phosphate 3-epimerase: M973_07035.
(5) D-Ribulose 5-phosphate <=> D-Ribose 5-phosphate. D-Ribose 5-phosphate <=> D-Ribulose 5-phosphate (R01056, EC 5.3.1.6). Catalysed by ribose 5-phosphate isomerase A: M973_06785.

## Reaction sequence 2 (genes listed for only part of it)
(1) beta-D-Glucose 6-phosphate => D-Glucono-1,5-lactone 6-phosphate. Reaction R02736 or R10907. No gene is listed for this step.
(2) D-Glucono-1,5-lactone 6-phosphate => 6-Phospho-D-gluconate. Reaction R02035. No gene is listed for this step.
(3) 6-Phospho-D-gluconate => D-Ribulose 5-phosphate. Reaction R01528 or R10221. No gene is listed for this step.
(4) D-Ribulose 5-phosphate <=> D-Xylulose 5-phosphate. Reaction R01529 (M973_07035), as in step 4 of reaction sequence 1.
(5) From the product of step 3: D-Ribulose 5-phosphate <=> D-Ribose 5-phosphate. Reaction R01056 (M973_06785), as in step 5 of reaction sequence 1.
(6) D-Ribose 5-phosphate + D-Xylulose 5-phosphate <=> Sedoheptulose 7-phosphate + D-Glyceraldehyde 3-phosphate. Reaction R01641 (M973_07660), as in step 3 of reaction sequence 1.
(7) Sedoheptulose 7-phosphate + D-Glyceraldehyde 3-phosphate <=> D-Erythrose 4-phosphate + D-Fructose 6-phosphate. Reaction R08575 (M973_05835), as in step 2 of reaction sequence 1.
(8) D-Erythrose 4-phosphate + D-Xylulose 5-phosphate <=> D-Fructose 6-phosphate + D-Glyceraldehyde 3-phosphate. Reaction R01067 (M973_07660), as in step 1 of reaction sequence 1.
(9) D-Fructose 6-phosphate <=> alpha-D-Glucose 6-phosphate. alpha-D-Glucose 6-phosphate <=> D-Fructose 6-phosphate (R13199, EC 5.3.1.9). Catalysed by glucose-6-phosphate isomerase: pgi (M973_03930).
(10) alpha-D-Glucose 6-phosphate <=> beta-D-Glucose 6-phosphate (R02739, EC 5.3.1.9). Catalysed by glucose-6-phosphate isomerase: pgi.

## Further reactions
D-Fructose 1,6-bisphosphate <=> D-Glyceraldehyde 3-phosphate. D-Fructose 1,6-bisphosphate <=> Glycerone phosphate + D-Glyceraldehyde 3-phosphate (R01068, EC 4.1.2.13). Catalysed by fructose-bisphosphate aldolase, class II: M973_07640.
D-Ribose 5-phosphate <=> 5-Phospho-alpha-D-ribose 1-diphosphate. ATP + D-Ribose 5-phosphate <=> AMP + 5-Phospho-alpha-D-ribose 1-diphosphate (R01049, EC 2.7.6.1). Catalysed by ribose-phosphate pyrophosphokinase: M973_04540.
D-Fructose 1,6-bisphosphate => D-Fructose 6-phosphate. D-Fructose 1,6-bisphosphate + H2O <=> D-Fructose 6-phosphate + Orthophosphate (R00762, EC 3.1.3.11). Catalysed by fructose-1,6-bisphosphatase II: glpX (M973_01860).
alpha-D-Glucose 6-phosphate <=> beta-D-Fructose 6-phosphate (R02740, EC 5.3.1.9). Catalysed by glucose-6-phosphate isomerase: pgi.
alpha-D-Ribose 1-phosphate <=> D-Ribose 5-phosphate (R01057, EC 5.4.2.2, 5.4.2.7). Catalysed by phosphoglucomutase: M973_03035; phosphopentomutase: M973_09380.
2-Deoxy-D-ribose 1-phosphate <=> 2-Deoxy-D-ribose 5-phosphate (R02749, EC 5.4.2.7). Catalysed by phosphopentomutase: M973_09380.
2-Deoxy-D-ribose 5-phosphate <=> D-Glyceraldehyde 3-phosphate. 2-Deoxy-D-ribose 5-phosphate <=> D-Glyceraldehyde 3-phosphate + Acetaldehyde (R01066, EC 4.1.2.4). Catalysed by deoxyribose-phosphate aldolase: M973_09375.

The pathway described above: Pentose phosphate pathway - Francisella orientalis LADL 07-285A
KEGG pathway fnl00030
Class: Metabolism > Carbohydrate metabolism

## Modules complete in this genome
PRPP biosynthesis, ribose-5P => PRPP (M00005)
Pentose phosphate pathway, non-oxidative phase, fructose-6P => ribose-5P (M00007)
